AGORA2 Blautia luti DSM 14534: Purine catabolism
Organism: Blautia luti DSM 14534
11 reactions and 13 genes.

reaction | equation | compartment | EC | gene rule | PMID
5aizc decarboxylase | 5-amino-1-(5-phospho-D-ribosyl)imidazole-4-carboxylate + proton → 5-amino-1-(5-phospho-D-ribosyl)imidazole + Carbon dioxide | cytosol | 4.1.1.21 | (unknown gene and Blautia_luti_DSM_14534.RAST.CDS.521) or Blautia_luti_DSM_14534.RAST.CDS.521 | -
adenosine hydrolase | Adenosine + Water → Adenine + D-ribose | cytosol | 3.2.2.8 | Blautia_luti_DSM_14534.RAST.CDS.324 | -
Purine-Nucleoside Phosphorylase (Deoxyadenosine) | 2-deoxyadenosine + hydrogenphosphate ⇌ 2-Deoxy-D-ribose 1-phosphate + Adenine | cytosol | 2.4.2.1 | Blautia_luti_DSM_14534.RAST.CDS.3011 or Blautia_luti_DSM_14534.RAST.CDS.3210 | -
Purine-Nucleoside Phosphorylase (Deoxyguanosine) | Deoxyguanosine + hydrogenphosphate ⇌ 2-Deoxy-D-ribose 1-phosphate + Guanine | cytosol | 2.4.2.1, 2.4.2.4 | Blautia_luti_DSM_14534.RAST.CDS.3210 or Blautia_luti_DSM_14534.RAST.CDS.3011 | -
Purine-Nucleoside Phosphorylase (Deoxyinosine) | Deoxyinosine + hydrogenphosphate ⇌ 2-Deoxy-D-ribose 1-phosphate + Hypoxanthine | cytosol | 2.4.2.1, 2.4.2.4 | Blautia_luti_DSM_14534.RAST.CDS.3210 or Blautia_luti_DSM_14534.RAST.CDS.3011 | -
Purine-Nucleoside Phosphorylase (Inosine) | Inosine + hydrogenphosphate ⇌ Hypoxanthine + alpha-D-Ribose 1-phosphate | cytosol | 2.4.2.1, 2.4.2.15 | Blautia_luti_DSM_14534.RAST.CDS.3011 or Blautia_luti_DSM_14534.RAST.CDS.3210 | -
Purine-Nucleoside Phosphorylase (Guanosine) | Guanosine + hydrogenphosphate ⇌ Guanine + alpha-D-Ribose 1-phosphate | cytosol | 2.4.2.1, 2.4.2.15 | Blautia_luti_DSM_14534.RAST.CDS.3210 or Blautia_luti_DSM_14534.RAST.CDS.3011 | -
Guanine Deaminase | Guanine + Water + proton → Ammonium + Xanthine | cytosol | 3.5.4.3 | Blautia_luti_DSM_14534.RAST.CDS.3205 | -
xanthine phosphoribosyltransferase | 5-Phospho-alpha-D-ribose 1-diphosphate + Xanthine → Diphosphate + Xanthosine 5-phosphate | cytosol | 2.4.2.22, 2.4.2.8 | Blautia_luti_DSM_14534.RAST.CDS.664 or Blautia_luti_DSM_14534.RAST.CDS.499 | -
Xanthine:NAD+ Oxidoreductase | Water + Nicotinamide adenine dinucleotide + Xanthine → proton + Nicotinamide adenine dinucleotide - reduced + Urate | cytosol | 1.17.1.4 | Blautia_luti_DSM_14534.RAST.CDS.1930 and (Blautia_luti_DSM_14534.RAST.CDS.1931 or Blautia_luti_DSM_14534.RAST.CDS.1967) and (Blautia_luti_DSM_14534.RAST.CDS.1934 or Blautia_luti_DSM_14534.RAST.CDS.1932) | -
5-Nucleotidase (IMP) | Water + IMP → Inosine + hydrogenphosphate | cytosol | 3.1.3.5, 3.1.3.99 | Blautia_luti_DSM_14534.RAST.CDS.2675 | -